The Consensus Genome-Scale Metabolic Model of Yeast (hongzhonglu/digital_cell_course): Galactose metabolism
Organism: Saccharomyces cerevisiae S288C
5 reactions and 2 genes.

1. UTP-glucose-1-phosphate uridylyltransferase, EC 2.7.7.9
   D-glucose 1-phosphate + H+ + UTP <-> diphosphate + UDP-D-glucose  (cytoplasm)
   Genes: YHL012W or UGP1
   Evidence: PMID 7588797
   KEGG R00289; MetaNetX MNXR143121
   Note: MetaNetX ID curated (PR #220)

2. ATP:D-tagatose 6-phosphotransferase, EC 2.7.1.101
   ATP + D-tagatose -> ADP + H+ + D-tagatofuranose 6-phosphate  (cytoplasm)
   KEGG R02927; MetaNetX MNXR107830
   Note: added after the Biolog update (PR #149); seed:rxn02094;D-tagatose_C Source

3. D-tagatose 6-phosphate 4-epimerase
   D-tagatofuranose 6-phosphate <-> D-fructose 6-phosphate  (cytoplasm)
   Note: added after the Biolog update (PR #149); D-tagatose_C Source

4. a-galactosidase (stachyose), EC 3.2.1.22
   H2O + stachyose -> D-galactose + raffinose  (cytoplasm)
   KEGG R03634; MetaNetX MNXR100010
   Note: metabolites observed in metabolomics data (PR #156)

5. stachyose synthase, EC 2.4.1.-
   sucrose + stachyose -> 2 raffinose  (cytoplasm)
   MetaNetX MNXR122225
   Note: metabolites observed in metabolomics data (PR #156)

Genes: YHL012W, UGP1